One subsystem of Path2Models BMID000000141196, a genome-scale metabolic model of Frankia sp. (strain CcI3): 2 reactions and 6 genes.
The model assigns no subsystems; reactions are grouped by the KEGG pathway of their KEGG reaction, so a group may be only a fragment of its pathway. Arrows are two-way because the pipeline did not curate directions.

- acetoacetate + succinyl-CoA(5-) <=> acetoacetyl-CoA(4-) + succinate(2-) in the intracellular. succinyl-CoA:acetoacetate CoA-transferase (EC 2.8.3.5), encoded by Francci3_2503 or Francci3_2504.
- CoA + acetoacetyl-CoA(4-) <=> 2 acetyl-CoA(4-) in the intracellular. Acetyl-CoA:acetyl-CoA C-acetyltransferase (EC 2.3.1.16, 2.3.1.9), encoded by Francci3_2244 or Francci3_2502 or Francci3_3687 or Francci3_4451.

Subsystem: Synthesis and degradation of ketone bodies